A KEGG organism pathway
Organism: Labrenzia sp. PHM005 (Prokaryotes > Bacteria > Alphaproteobacteria > Labrenzia)
Derived from the reference map by orthology, which does not show that the pathway is active here.

[Reactions]
- Phosphonoacetaldehyde => Acetaldehyde. Phosphonoacetaldehyde + H2O <=> Acetaldehyde + Orthophosphate (R00747, EC 3.11.1.1). Catalysed by phosphonoacetaldehyde hydrolase: FJ695_14865.
- Methylphosphonate => alpha-D-Ribose 1-methylphosphonate 5-triphosphate. ATP + Methylphosphonate <=> alpha-D-Ribose 1-methylphosphonate 5-triphosphate + Adenine (R10185, EC 2.7.8.37). Catalysed by alpha-D-ribose 1-methylphosphonate 5-triphosphate synthase subunit PhnL: phnL (FJ695_05830); alpha-D-ribose 1-methylphosphonate 5-triphosphate synthase subunit PhnI: FJ695_05850; alpha-D-ribose 1-methylphosphonate 5-triphosphate synthase subunit PhnH: phnH (FJ695_05855); alpha-D-ribose 1-methylphosphonate 5-triphosphate synthase subunit PhnG: phnG (FJ695_05860).
- alpha-D-Ribose 1-methylphosphonate 5-triphosphate => alpha-D-Ribose 1-methylphosphonate 5-phosphate. alpha-D-Ribose 1-methylphosphonate 5-triphosphate + H2O <=> alpha-D-Ribose 1-methylphosphonate 5-phosphate + Diphosphate (R10186, EC 3.6.1.63). Catalysed by alpha-D-ribose 1-methylphosphonate 5-triphosphate diphosphatase: FJ695_05820, FJ695_10990.
- alpha-D-Ribose 1-methylphosphonate 5-phosphate => Methane + alpha-D-Ribose 1,2-cyclic phosphate 5-phosphate. alpha-D-Ribose 1-methylphosphonate 5-phosphate + S-Adenosyl-L-methionine + Reduced acceptor <=> alpha-D-Ribose 1,2-cyclic phosphate 5-phosphate + Methane + L-Methionine + 5'-Deoxyadenosine + Acceptor (R10204, EC 4.7.1.1). Catalysed by alpha-D-ribose 1-methylphosphonate 5-phosphate C-P lyase: FJ695_05840.
- alpha-D-Ribose 1,2-cyclic phosphate 5-phosphate => D-Ribose 1,5-bisphosphate. alpha-D-Ribose 1,2-cyclic phosphate 5-phosphate + H2O <=> D-Ribose 1,5-bisphosphate (R10205, EC 3.1.4.55). Catalysed by phosphoribosyl 1,2-cyclic phosphate phosphodiesterase: FJ695_17965.
- 2-Aminoethylphosphonate => Phosphonoacetaldehyde. 2-Aminoethylphosphonate + Pyruvate <=> Phosphonoacetaldehyde + L-Alanine (R04152, EC 2.6.1.37). Catalysed by 2-aminoethylphosphonate-pyruvate transaminase: FJ695_14870.

The pathway described above: Phosphonate and phosphinate metabolism - Labrenzia sp. PHM005
KEGG pathway labp00440
Class: Metabolism > Metabolism of other amino acids
